GCA_029023865.1 (dienerlab/2026_strain_course): 4-deoxy-L-threo-hex-4-enopyranuronate degradation
Organism: an organism or community that the file does not name
4 reactions and 2 genes.

1. ATP:2-dehydro-3-deoxy-D-gluconate 6-phosphotransferase (rxn01123_c0), EC 2.7.1.178, 2.7.1.45
   ATP + 2-keto-3-deoxygluconate → H+ + ADP + 2-Keto-3-deoxy-6-phosphogluconate  (cytosol)
   Genes: CP118969_1_794

2. 2-Dehydro-3-deoxy-D-gluconate:NAD+ 5-oxidoreductase (rxn01124_c0), EC 1.1.1.125
   NAD + 2-keto-3-deoxygluconate ⇌ H+ + NADH + 2,5-Diketo-3-deoxy-D-gluconate  (cytosol)

3. D-4-Hydroxy-2-oxoglutarate glyoxylate-lyase (rxn15044_c0), EC 4.1.1.112
   (2R)-2-hydroxy-4-oxopentanedioate ⇌ Pyruvate + Glyoxalate  (cytosol)
   Genes: CP118969_1_1857

4. ATP:2-dehydro-3-deoxy-D-gluconate 6-phosphotransferase (rxn15220_c0), EC 2.7.1.178, 2.7.1.45
   ATP + 2-keto-3-deoxygluconate → H+ + ADP + 2-Dehydro-3-deoxy-D-galactonate 6-phosphate  (cytosol)
   Genes: CP118969_1_794

Genes: CP118969_1_794, CP118969_1_1857